One subsystem of S94_minglc_871_04-11-2021 (andreas-wagner-uzh/community-assembly-2022), a genome-scale metabolic model of an organism or community that the file does not name: 7 reactions.
The model file names no subsystems; reactions are grouped by the subsystem or pathway that their identifiers have in BiGG, VMH, KEGG or MetaCyc, so a group may be only a fragment of its pathway.

1. R08759
   5beta-Cholestane-3alpha,7alpha,12alpha,26-tetrol -> 2 H+ + 3alpha,7alpha,12alpha-Trihydroxy-5beta-cholestan-26-al  (cytosol)

2. 3alpha,7alpha,12alpha-trihydroxy-5beta-cholestanoate,NADPH:oxygenoxidoreductase (26-hydroxylating)
   NADPH + O2 + H+ + 3alpha,7alpha,12alpha-Trihydroxy-5beta-cholestan-26-al -> H2O + NADP + 3alpha,7alpha,12alpha-Trihydroxy-5beta-cholestanate  (cytosol)

3. choloyl-CoA hydrolase
   H2O + Choloyl-CoA <-> CoA + Cholate  (cytosol)

4. Choloyl-CoA:glycine N-choloyltransferase
   Glycine + Choloyl-CoA -> CoA + Glycocholate  (cytosol)

5. R08758
   5beta-Cholestane-3alpha,7alpha,26-triol -> 2 H+ + 3alpha,7alpha-Dihydroxy-5beta-cholestan-26-al  (cytosol)

6. chenodeoxycholoyltaurine amidohydrolase
   H2O + Taurochenodeoxycholate -> taur + Chenodeoxycholate  (cytosol)

7. 3alpha,7alpha-dihydroxy-5beta-cholanoyl-CoA:taurineN-choloyltransferase
   taur + Chenodeoxycholoyl-CoA -> CoA + Taurochenodeoxycholate  (cytosol)

Subsystem: Primary bile acid biosynthesis